D-Glutamine and D-glutamate metabolism in Fervidobacterium nodosum (strain ATCC 35602 / DSM 5306 / Rt17-B1)
Subsystem of Path2Models BMID000000141605, a genome-scale metabolic model of Fervidobacterium nodosum (strain ATCC 35602 / DSM 5306 / Rt17-B1). It holds 6 reactions and 19 genes.
The model assigns no subsystems; reactions are grouped by the KEGG pathway of their KEGG reaction, so a group may be only a fragment of its pathway. Arrows are two-way because the pipeline did not curate directions.

- H(+) + ADP + phosphate + UDP-N-acetylmuramoyl-L-alanyl-D-glutamate(4-) <-> UDP-N-acetylmuramoyl-L-alaninate(3-) + ATP + D-glutamate in the intracellular. UDP-N-acetylmuramoyl-L-alanine:D-glutamate ligase(ADP-forming) (EC 6.3.2.9), encoded by Fnod_1728 or MetaCyc_GC5M_1783_MONOMER. KEGG R02783.
- L-glutamate <-> D-glutamate in the intracellular. glutamate racemase (EC 5.1.1.3), encoded by Fnod_1160 or MetaCyc_GC5M_1206_MONOMER. KEGG R00260.
- H(+) + UDP-N-acetylmuramoyl-L-alaninate(3-) + ADP + phosphate <-> ATP + L-alanine zwitterion + UDP-N-acetyl-alpha-D-muramate in the intracellular. UDP-N-acetylmuramate:L-alanine ligase (ADP-forming) (EC 6.3.2.8), encoded by Fnod_1221 or MetaCyc_GC5M_1272_MONOMER. KEGG R03193.
- H2O + L-glutamine zwitterion <-> NH4(+) + L-glutamate in the intracellular. L-Glutamine amidohydrolase (EC 1.4.1.13, 1.4.7.1, 3.5.1.2, 3.5.1.38, 4.3.3.6, 6.3.5.4, 6.3.5.5), encoded by Fnod_0261 or Fnod_1449 or MetaCyc_GC5M_286_MONOMER or MetaCyc_GC5M_1266_MONOMER or MetaCyc_GC5M_1663_MONOMER or MetaCyc_GC5M_1807_MONOMER. KEGG R00256.
- H2O + NAD(+) + L-glutamate <-> H(+) + NADH(2-) + NH4(+) + 2-oxoglutarate in the intracellular. L-glutamate:NAD+ oxidoreductase (deaminating) (EC 1.4.1.2, 1.4.1.3, 1.4.1.4), encoded by Fnod_1064 or Fnod_0063 or Fnod_0283 or Fnod_0973 or Fnod_1182 or Fnod_1607 or Fnod_1736. KEGG R00243.
- H2O + NADP(+) + L-glutamate <-> H(+) + NH4(+) + 2-oxoglutarate + NADPH in the intracellular. L-Glutamate:NADP+ oxidoreductase (deaminating) (EC 1.4.1.13, 1.4.1.2, 1.4.1.3, 1.4.1.4), encoded by Fnod_1064 or Fnod_0063 or Fnod_0283 or Fnod_0973 or Fnod_1182 or Fnod_1607 or Fnod_1736 or MetaCyc_GC5M_286_MONOMER or MetaCyc_GC5M_1663_MONOMER. KEGG R00248.